Reactions with no subsystem in Cutibacterium acnes HL036PA2
Subsystem of AGORA2 Cutibacterium acnes HL036PA2, a genome-scale metabolic model of Cutibacterium acnes HL036PA2, version 2.01. It holds 23 reactions and 54 genes.

1. ATP synthase (four protons for one ATP) (ATPS4), EC 3.6.3.14
   ADP [cytosol] + 4 H+ [extracellular space] + phosphate [cytosol] -> ATP [cytosol] + H2O [cytosol] + 3 H+ [cytosol]
   Genes: HMPREF9605_RS03640 and (HMPREF9605_RS03630 or WP_002516827.1) and HMPREF9605_RS03635 and HMPREF9605_RS03670 and unknown genes and HMPREF9605_RS03645 and HMPREF9605_RS03650
   MetaNetX MNXR81785

2. cytochrome-c oxidase (2 protons) (CYO1b), EC 1.9.3.1
   2 Ferrocytochrome C + 2 H+ + 0.5 O2 -> 2 Ferricytochrome c + H2O  (cytosol)
   Genes: HMPREF9605_RS01080 or HMPREF9605_RS01085 or HMPREF9605_RS01135
   MetaNetX MNXR68605

3. cytochrome-c oxidase (H+/e- = 2) (CYOO3), EC 1.9.3.1
   2 Ferrocytochrome C [cytosol] + 6 H+ [cytosol] + 0.5 O2 [cytosol] -> 2 Ferricytochrome c [cytosol] + H2O [cytosol] + 4 H+ [extracellular space]
   Genes: HMPREF9605_RS01085 and HMPREF9605_RS01135 and unknown gene and HMPREF9605_RS01080
   MetaNetX MNXR80471

4. cytochrome oxidase bd (ubiquinol-8: 2 protons) (CYTBD), EC 1.10.3.14
   2 H+ [cytosol] + 0.5 O2 [cytosol] + Ubiquinol-8 [cytosol] -> H2O [cytosol] + 2 H+ [extracellular space] + Ubiquinone-8 [cytosol]
   Genes: 765107.3.268.peg or 765107.3.269.peg
   MetaNetX MNXR55178

5. Fe2 NAD oxidoreductase (FE2DH)
   2 Fe2+ + H+ + NAD+ <-> 2 Fe3+ + NADH  (cytosol)
   Genes: HMPREF9605_RS07845
   MetaNetX MNXR7459

6. bio1
   0.0079397 10-Formyltetrahydrofolate + 0.0079397 2-Demethylmenaquinone 8 + 0.0079397 5-Methyltetrahydrofolate + 0.0079397 acyl carrier protein + 0.0018061 Peptidoglycan polymer (n subunits) + 0.0079397 Adenosylcobalamin + 0.0018061 Anteisoheptadecanoyllipoteichoic acid (n=24), linked, unsubstituted + 0.0018061 Anteisoheptadecanoyllipoteichoic acid (n=24), linked, N-acetyl-D-glucosamine + 0.0018061 Anteisoheptadecanoyllipoteichoic acid (n=24), linked, D-alanine substituted + 0.0018061 Anteisoheptadecanoyllipoteichoic acid (n=24), linked, glucose substituted + 0.26756 L-alanine + 0.0079397 S-Adenosyl-L-methionine + 0.1934 L-arginine + 0.14833 L-asparagine + 0.14833 L-aspartate + 41.2914 ATP + 0.0079397 calcium(2+) + 0.0079397 Chloride + 0.0085871 cardiolipin (tetraoctadecanoyl, n-C18:0) + 0.0085871 cardiolipin (14-methyl-hexadecanoyl, anteiso-C17) + 0.0085871 cardiolipin (15-methyl-hexadecanoyl, iso-C17) + 0.0079397 CoA + 0.0079397 Co2+ + 0.026124 CTP + 0.0079397 Cu2+ + 0.056954 L-cysteine + 0.010721 dATP + 0.016149 dCTP + 0.016149 dGTP + DNA replication + 0.010721 dTTP + 0.0079397 FAD + 0.0079397 Fe2+ + 0.0079397 Fe3+ + 0.261 L-glutamine + 0.261 L-glutamate + 0.40933 Glycine + 0.0018061 glycerol teichoic acid (n=45), linked, unsubstituted + 0.0018061 glycerol teichoic acid (n=45), linked, D-ala substituted + 0.0018061 glycerol teichoic acid (n=45), linked, glucose substituted + 0.0079397 Reduced glutathione + 0.042403 GTP + 41.257 H+ + 0.081948 L-histidine + 0.0018061 Isoheptadecanoyllipoteichoic acid (n=24), linked, unsubstituted + 0.0018061 Isoheptadecanoyllipoteichoic acid (n=24), linked, N-acetyl-D-glucosamine + 0.0018061 Isoheptadecanoyllipoteichoic acid (n=24), linked, D-alanine substituted + 0.0018061 Isoheptadecanoyllipoteichoic acid (n=24), linked, glucose substituted + 0.27043 L-isoleucine + 0.0079397 potassium + 0.34746 L-leucine + 0.3237 L-lysine + 0.1135 L-methionine + 0.0079397 magnesium + 0.0079397 Mn2+ + 0.0079397 Menaquinone 8 + 0.0079397 NAD+ + 0.0079397 NADP+ + 0.0085871 phosphatidylethanolamine (dioctadecanoyl, n-C18:0) + 0.0085871 Phosphatidylethanolamine (14-methyl-hexadecanoyl, anteiso-C17) + 0.0085871 Phosphatidylethanolamine (15-methyl-hexadecanoyl, iso-C17) + 0.0085871 Phosphatidylglycerol (dioctadecanoyl, n-C18:0) + 0.0085871 Phosphatidylglycerol (14-methyl-hexadecanoyl, anteiso-C17) + 0.0085871 Phosphatidylglycerol (15-methyl-hexadecanoyl, iso-C17) + 0.17619 L-phenylalanine + 0.0079397 Protoheme + 0.16103 L-proline + Protein biosynthesis + 0.0079397 Putrescine + 0.0079397 Pyridoxal 5-phosphate + 0.0079397 Ubiquinone-8 + 0.0079397 Riboflavin + RNA transcription + 0.21675 L-serine + 0.0079397 Siroheme + 0.0079397 sulfate + 0.0079397 Spermidine + 0.0018061 Stearoyllipoteichoic acid (n=24), linked, unsubstituted + 0.0018061 Stearoyllipoteichoic acid (n=24), linked, N-acetyl-D-glucosamine + 0.0018061 Stearoyllipoteichoic acid (n=24), linked, D-alanine substituted + 0.0018061 Stearoyllipoteichoic acid (n=24), linked, glucose substituted + 0.0018061 minor teichoic acid (acetylgalactosamine glucose phosphate, n=30) + 0.0079397 5,6,7,8-Tetrahydrofolate + 0.0079397 Thiamine diphosphate + 0.18684 L-threonine + 0.054496 L-tryptophan + 0.11104 L-tyrosine + 0.0018061 Undecaprenyl diphosphate + 0.001806 UDP-D-glucuronate + 0.028225 UTP + 0.30772 L-valine + 0.0079397 Zinc -> 0.0072242 Peptidoglycan polymer (n-1 subunits) + 41.257 ADP + 0.0079397 apoprotein + Produced biomass + 0.0079397 Cobinamide + 0.0079397 5,6-Dimethylbenzimidazole + 45.354 H2O + 41.2491 phosphate + 0.18489 Diphosphate  (cytosol)

7. flavin reductase (NAD) (FLVRx), EC 1.5.1.36, 1.5.1.41
   H+ + NADH + Riboflavin -> NAD+ + Reduced riboflavin  (cytosol)
   Genes: HMPREF9605_RS05170
   MetaNetX MNXR82867

8. hydrogenase (ubiquinone-8: 2 protons) (HYD1), EC 1.12.99.6
   Hydrogen [cytosol] + 2 H+ [cytosol] + Ubiquinone-8 [cytosol] -> 2 H+ [extracellular space] + Ubiquinol-8 [cytosol]
   Genes: unknown gene and HMPREF9605_RS09830 and unknown genes
   MetaNetX MNXR69266

9. NADH dehydrogenase (ubiquinone-8 ) (NADH5), EC 1.6.5.3
   H+ + NADH + Ubiquinone-8 -> NAD+ + Ubiquinol-8  (cytosol)
   Genes: WP_002516021.1 or WP_002517111.1 or WP_002516088.1 or WP_002515932.1 or WP_002516075.1 or HMPREF9605_RS09945
   MetaNetX MNXR83430

10. NADH dehydrogenase (ubiquinone-8 & 3.5 protons) (NADH6), EC 1.6.5.3
   4.5 H+ [cytosol] + NADH [cytosol] + Ubiquinone-8 [cytosol] -> 3.5 H+ [extracellular space] + NAD+ [cytosol] + Ubiquinol-8 [cytosol]
   Genes: HMPREF9605_RS00300 and (HMPREF9605_RS07110 or HMPREF9605_RS00265) and HMPREF9605_RS00275 and (HMPREF9605_RS00270 or HMPREF9605_RS09355) and (HMPREF9605_RS00295 or HMPREF9605_RS07115) and HMPREF9605_RS00285 and (HMPREF9605_RS00260 or HMPREF9605_RS07105) and HMPREF9605_RS00280 and HMPREF9605_RS00255 and HMPREF9605_RS00320 and HMPREF9605_RS00305 and HMPREF9605_RS00315 and HMPREF9605_RS00310 and HMPREF9605_RS00290
   MetaNetX MNXR83431

11. Nitrate reductase (Ubiquinol-8) (NO3R1), EC 1.7.99.4
   2 H+ [cytosol] + Nitrate [cytosol] + Ubiquinol-8 [cytosol] -> H2O [cytosol] + 2 H+ [extracellular space] + Nitrite [cytosol] + Ubiquinone-8 [cytosol]
   Genes: 765107.3.604_3.peg or 765107.3.605_4.peg or 765107.3.606_2.peg or 765107.3.607_1.peg
   MetaNetX MNXR55771

12. sn-glycerol 3-phosphate:quinone oxidoreductase (SNG3PQOR)
   Glycerol 3-phosphate + Chinone <-> Dihydroxyacetone phosphate + Hydroquinone  (cytosol)
   Genes: WP_002516474.1

13. Cytochrome oxidase, proton pump (Menaquinol) (CYOmq), EC 1.10.3.12
   4 H+ [cytosol] + Menaquinol 8 [cytosol] + 0.5 O2 [cytosol] -> H2O [cytosol] + 4 H+ [extracellular space] + Menaquinone 8 [cytosol]
   Genes: 765107.3.2144_7.peg or 765107.3.2155_8.peg or 765107.3.2156_6.peg or 765107.3.2157_5.peg

14. NADH dehydrogenase (menaquinone-8 & 0 protons) (NADH10), EC 1.6.5.3
   H+ + Menaquinone 8 + NADH -> Menaquinol 8 + NAD+  (cytosol)
   Genes: HMPREF9605_RS09945 or WP_002516075.1 or WP_002516088.1 or WP_002515932.1 or WP_002517111.1 or WP_002516021.1
   MetaNetX MNXR83428

15. cytochrome oxidase bd (menaquinol-8: 2 protons) (CYTBD2), EC 1.10.3.12
   2 H+ [cytosol] + Menaquinol 8 [cytosol] + 0.5 O2 [cytosol] -> H2O [cytosol] + 2 H+ [extracellular space] + Menaquinone 8 [cytosol]
   Genes: 765107.3.268.peg or 765107.3.269.peg
   MetaNetX MNXR68616

16. Dimethyl sulfoxide reductase (Menaquinol 8) (DMSOR1), EC 1.8.5.3
   Dimethyl sulfoxide + Menaquinol 8 -> Dimethyl sulfide + H2O + Menaquinone 8  (cytosol)
   Genes: HMPREF9605_RS08235 and HMPREF9605_RS08240 and HMPREF9605_RS08245
   MetaNetX MNXR26703

17. Dimethyl sulfoxide reductase (Menaquinol) (DMSORmq)
   Dimethyl sulfoxide [extracellular space] + Menaquinol 8 [cytosol] -> Dimethyl sulfide [extracellular space] + H2O [extracellular space] + Menaquinone 8 [cytosol]
   Genes: 765107.3.612_18.peg or 765107.3.613_17.peg or 765107.3.614_14.peg

18. Nitrate reductase (Menaquinol-8) (NO3R2), EC 1.7.99.4
   2 H+ [cytosol] + Menaquinol 8 [cytosol] + Nitrate [cytosol] -> H2O [cytosol] + 2 H+ [extracellular space] + Menaquinone 8 [cytosol] + Nitrite [cytosol]
   Genes: 765107.3.604_3.peg or 765107.3.605_4.peg or 765107.3.606_2.peg or 765107.3.607_1.peg
   MetaNetX MNXR69545

19. Trimethylamine N-oxide reductase (menaquinol 8) (TMAOR1), EC 1.6.6.9
   H+ + Menaquinol 8 + Trimethylamine N-oxide -> H2O + Menaquinone 8 + trimethylamine  (cytosol)
   Genes: HMPREF9605_RS08240 and HMPREF9605_RS08235 and HMPREF9605_RS08245
   MetaNetX MNXR26708

20. Dimethyl sulfoxide reductase (Demethylmenaquinol 8) (DMSOR2), EC 1.8.5.3
   2-Demethylmenaquinol 8 + Dimethyl sulfoxide -> 2-Demethylmenaquinone 8 + Dimethyl sulfide + H2O  (cytosol)
   Genes: HMPREF9605_RS08235 and HMPREF9605_RS08240 and HMPREF9605_RS08245
   MetaNetX MNXR26772

21. NADH dehydrogenase (demethylmenaquinone-8 & 0 protons) (NADH9), EC 1.6.5.3
   2-Demethylmenaquinone 8 + H+ + NADH -> 2-Demethylmenaquinol 8 + NAD+  (cytosol)
   Genes: WP_002515932.1 or WP_002516088.1 or HMPREF9605_RS09945 or WP_002516075.1 or WP_002516021.1 or WP_002517111.1
   MetaNetX MNXR26765

22. Dimethyl sulfoxide reductase (2-demethylmenaquinone) (DMSORdmq)
   2-Demethylmenaquinol 8 [cytosol] + Dimethyl sulfoxide [extracellular space] -> 2-Demethylmenaquinone 8 [cytosol] + Dimethyl sulfide [extracellular space] + H2O [extracellular space]
   Genes: 765107.3.612_18.peg or 765107.3.613_17.peg or 765107.3.614_14.peg

23. Trimethylamine N-oxide reductase (demethylmenaquinol 8) (TMAOR2), EC 1.6.6.9
   2-Demethylmenaquinol 8 + H+ + Trimethylamine N-oxide -> 2-Demethylmenaquinone 8 + H2O + trimethylamine  (cytosol)
   Genes: HMPREF9605_RS08240 and HMPREF9605_RS08235 and HMPREF9605_RS08245
   MetaNetX MNXR26771

Genes: HMPREF9605_RS03640, HMPREF9605_RS03630, WP_002516827.1, HMPREF9605_RS03635, HMPREF9605_RS03670, HMPREF9605_RS03645, HMPREF9605_RS03650, HMPREF9605_RS01080, HMPREF9605_RS01085, HMPREF9605_RS01135, 765107.3.2144_7.peg, 765107.3.2155_8.peg, 765107.3.2156_6.peg, 765107.3.2157_5.peg, 765107.3.268.peg, 765107.3.269.peg, HMPREF9605_RS08235, HMPREF9605_RS08240, HMPREF9605_RS08245, 765107.3.612_18.peg, 765107.3.613_17.peg, 765107.3.614_14.peg, HMPREF9605_RS07845, HMPREF9605_RS05170, HMPREF9605_RS09830, HMPREF9605_RS09945, WP_002516075.1, WP_002516088.1, WP_002515932.1, WP_002517111.1, WP_002516021.1, HMPREF9605_RS00300, HMPREF9605_RS07110, HMPREF9605_RS00265, HMPREF9605_RS00275, HMPREF9605_RS00270, HMPREF9605_RS09355, HMPREF9605_RS00295, HMPREF9605_RS07115, HMPREF9605_RS00285, HMPREF9605_RS00260, HMPREF9605_RS07105, HMPREF9605_RS00280, HMPREF9605_RS00255, HMPREF9605_RS00320, HMPREF9605_RS00305, HMPREF9605_RS00315, HMPREF9605_RS00310, HMPREF9605_RS00290, 765107.3.604_3.peg, 765107.3.605_4.peg, 765107.3.606_2.peg, 765107.3.607_1.peg, WP_002516474.1